# Biosynthesis of various plant secondary metabolites - Brucella suis bv. 2 Bs364CITA
KEGG pathway bsuc00999
Organism: Brucella suis bv. 2 Bs364CITA (Prokaryotes > Bacteria > Alphaproteobacteria > Brucella)
Genes are placed on KEGG's reference pathway by orthology. The organism may not use every step.
Class: Metabolism > Biosynthesis of other secondary metabolites

[Reactions]
  L-Methionine => S-Adenosyl-L-methionine. Orthophosphate + Diphosphate + S-Adenosyl-L-methionine <=> ATP + L-Methionine + H2O (R00177, EC 2.5.1.6). Catalysed by S-adenosylmethionine synthetase: metK (BSSP2_I1962).
  3-Dehydroshikimate => 3,5-Dehydroshikimate. 3-Dehydroshikimate + NADP+ <=> 3,5-Dehydroshikimate + NADPH + H+ (R12885, EC 1.1.1.25). Catalysed by shikimate dehydrogenase: aroE (BSSP2_I1872).

[Compounds on the reference map, across all species]
S-Adenosyl-L-methionine; Acetyl-CoA; Oxaloacetate; L-Aspartate; L-Methionine; Phosphoenolpyruvate; L-Tryptophan; L-Phenylalanine; L-Tyrosine; Malonyl-CoA; Anthranilate; Agmatine; p-Coumaroyl-CoA; Chorismate; Prephenate; Caffeoyl-CoA; Geranylgeranyl diphosphate; Feruloyl-CoA; trans-Cinnamate; trans,trans-Farnesyl diphosphate; Indole; Shikimate; Coniferyl alcohol; Squalene; Bergaptol; Xanthotoxol; (S)-2,3-Epoxysqualene; 1-O-Galloyl-beta-D-glucose; 3-(2-Hydroxyphenyl)propanoate; Gallate; Scopolin; Bergapten; Scopoletin; trans-2-Hydroxycinnamate; Xanthotoxin; Isopimpinellin; Dihydrocoumarin; 3-Dehydroshikimate; 5-Hydroxyxanthotoxin; Indoleglycerol phosphate; p-Coumaroylagmatine; Pentagalloylglucose; DIMBOA-glucoside; trans-beta-D-Glucosyl-2-hydroxycinnamate; Nicotianamine; (+)-Pinoresinol; cis-2-Hydroxycinnamate; cis-beta-D-Glucosyl-2-hydroxycinnamate; Coumarin; Zeaxanthin; Dronabinol; Cannabidiol; Gramine; Hordatine A; Hordatine B; Crocetin; Crocin; beta-Amyrin; Echinocystic acid; Ginsenoside Rg1; Quillaic acid; Angelicin; Esculetin; Fraxetin; Marmesin; Psoralen; Scoparone; Umbelliferone; Deoxypodophyllotoxin; Dihydroanhydropodorhizol; Lariciresinol; Matairesinol; Cannabidiolic acid; Podophyllotoxin; 3-Hydroxyindolin-2-one; Indolin-2-one; 2'-Deoxymugineic acid; 3''-Deamino-3''-oxonicotianamine; Mugineic acid; 3-Epihydroxymugineic acid; 3-Epihydroxy-2'-deoxymugineic acid; HBOA; DIBOA; DIBOA-glucoside; Picrocrocin; Safranal; Oleanolic acid; trans-Crocetin (beta-D-glucosyl) (beta-D-gentibiosyl) ester; TRIBOA-glucoside; Isoscopoletin; Osthenol; Demethylsuberosin; Secoisolariciresinol; Feruloylagmatine; (+)-Columbianetin; Crocetin dialdehyde; (3S)-3-Hydroxycyclocitral; Dammarenediol-II; beta-D-Glucosyl crocetin; Bis(beta-D-glucosyl) crocetin; beta-D-Gentiobiosyl crocetin; Cannabigerolate; 3,5,7-Trioxododecanoyl-CoA; 2,4-Dihydroxy-6-pentylbenzoate; (-)-Lariciresinol; (-)-Pinoresinol; (+)-Secoisolariciresinol; Ginsenoside Rb1; Protopanaxadiol; Protopanaxatriol; Ginsenoside Rd; Ginsenoside Rg3; Ginsenoside F2; Ginsenoside F1; beta-Citraurin; Bursehernin; (-)-5'-Demethylyatein; Pluviatolide; 6-Hydroxyferuloyl-CoA; 3-(Aminomethyl)indole; (1H-Indol-3-yl)-N-methylmethanamine; Delta9-Tetrahydrocannabinolate; Sideretin; 2,4-Dihydroxycinnamoyl-CoA; Ginsenoside C-K; (20S)-Ginsenoside Rh2; Ginsenoside Rh1; Bergamottin; Epoxybergamottin; 6',7'-Dihydroxybergamottin; 3,5-Dehydroshikimate; 5,8-Dihydroxypsoralen; 8-Hydroxybergapten; 6,7,8-Trihydroxycoumarin; Quillaic acid 3-O-beta-D-glucuronide; Quillaic acid 3-O-beta-D-galactosyl-1,2-beta-D-glucuronide; Quillaic acid 3-O-beta-D-xylosyl-1,3-(beta-D-galactosyl-1,2)-beta-D-glucuronide; Quillaic acid 3-O-alpha-L-rhamnosyl-1,3-(beta-D-galactosyl-1,2)-beta-D-glucuronide; Quillaic acid 3-O-beta-D-xylosyl-1,3-(beta-D-galactosyl-1,2)-beta-D-glucuronide-28-O-beta-D-fucoside; Quillaic acid 3-O-alpha-L-rhamnosyl-1,3-(beta-D-galactosyl-1,2)-beta-D-glucuronide-28-O-beta-D-fucoside; Quillaic acid 3-O-beta-D-xylosyl-1,3-(beta-D-galactosyl-1,2)-beta-D-glucuronide-28-O-alpha-L-rhamnosyl-1,2-beta-D-fucoside; Quillaic acid 3-O-alpha-L-rhamnosyl-1,3-(beta-D-galactosyl-1,2)-beta-D-glucuronide-28-O-alpha-L-rhamnosyl-1,2-beta-D-fucoside; Quillaic acid 3-O-beta-D-xylosyl-1,3-(beta-D-galactosyl-1,2)-beta-D-glucuronide-28-O-beta-D-xylosyl-1,4-alpha-L-rhamnosyl-1,2-beta-D-fucoside; Quillaic acid 3-O-alpha-L-rhamnosyl-1,3-(beta-D-galactosyl-1,2)-beta-D-glucuronide-28-O-beta-D-xylosyl-1,4-alpha-L-rhamnosyl-1,2-beta-D-fucoside; Quillaic acid 3-O-beta-D-xylosyl-1,3-(beta-D-galactosyl-1,2)-beta-D-glucuronide-28-O-beta-D-xylosyl-1,3-beta-D-xylosyl-1,4-alpha-L-rhamnosyl-1,2-beta-D-fucoside; Quillaic acid 3-O-alpha-L-rhamnosyl-1,3-(beta-D-galactosyl-1,2)-beta-D-glucuronide-28-O-beta-D-xylosyl-1,3-beta-D-xylosyl-1,4-alpha-L-rhamnosyl-1,2-beta-D-fucoside; Quillaic acid 3-O-beta-D-xylosyl-1,3-(beta-D-galactosyl-1,2)-beta-D-glucuronide-28-O-beta-D-apiosyl-1,3-beta-D-xylosyl-1,4-alpha-L-rhamnosyl-1,2-beta-D-fucoside; Quillaic acid 3-O-alpha-L-rhamnosyl-1,3-(beta-D-galactosyl-1,2)-beta-D-glucuronide-28-O-beta-D-apiosyl-1,3-beta-D-xylosyl-1,4-alpha-L-rhamnosyl-1,2-beta-D-fucoside; Quillaic acid 3-O-beta-D-xylosyl-1,3-(beta-D-galactosyl-1,2)-beta-D-glucuronide 28-O-beta-D-apiosyl-1,3-beta-D-xylosyl-1,4-(beta-D-glucosyl-1,3)-alpha-L-rhamnosyl-1,2-(alpha-L-rhamnosyl-1,3)-4-O-acetyl-beta-D-fucoside

[Related pathways]
  Glycolysis / Gluconeogenesis; Citrate cycle (TCA cycle); Cysteine and methionine metabolism; Phenylalanine, tyrosine and tryptophan biosynthesis; Terpenoid backbone biosynthesis
